A KEGG organism pathway
Organism: Mannheimia haemolytica USDA-ARS-USMARC-185 (Prokaryotes > Bacteria > other Gammaproteobacteria > Mannheimia)
Genes are placed on KEGG's reference pathway by orthology. The organism may not use every step.
Only part of this genome's gene assignments is listed here.

[Reaction sequence 1]
1. ADP => dADP. dADP + Thioredoxin disulfide + H2O <=> Thioredoxin + ADP (R02017, EC 1.17.4.1). Catalysed by ribonucleoside-diphosphate reductase alpha chain: D648_13450, D648_5190; ribonucleoside-diphosphate reductase beta chain: D648_13440, D648_5200.
2. dADP <=> dATP. ATP + dADP <=> ADP + dATP (R01137, EC 2.7.4.6). Catalysed by nucleoside-diphosphate kinase: D648_7800.
3. New starting compound: GDP => dGDP. dGDP + Thioredoxin disulfide + H2O <=> GDP + Thioredoxin (R02019, EC 1.17.4.1). Catalysed by ribonucleoside-diphosphate reductase alpha chain: D648_13450, D648_5190; ribonucleoside-diphosphate reductase beta chain: D648_13440, D648_5200.
4. dGDP <=> dGTP. ATP + dGDP <=> ADP + dGTP (R01857, EC 2.7.4.6). Catalysed by nucleoside-diphosphate kinase: D648_7800.
5. New starting compound: CDP => dCDP. dCDP + Thioredoxin disulfide + H2O <=> Thioredoxin + CDP (R02024, EC 1.17.4.1). Catalysed by ribonucleoside-diphosphate reductase alpha chain: D648_13450, D648_5190; ribonucleoside-diphosphate reductase beta chain: D648_13440, D648_5200.
6. dCDP <=> dCTP. ATP + dCDP <=> ADP + dCTP (R02326, EC 2.7.4.6). Catalysed by nucleoside-diphosphate kinase: D648_7800.
7. New starting compound: UDP <=> dUDP. dUDP + Thioredoxin disulfide + H2O <=> Thioredoxin + UDP (R02018, EC 1.17.4.1). Catalysed by ribonucleoside-diphosphate reductase alpha chain: D648_13450, D648_5190; ribonucleoside-diphosphate reductase beta chain: D648_13440, D648_5200.
8. dUDP <=> dUTP. ATP + dUDP <=> ADP + dUTP (R02331, EC 2.7.4.6). Catalysed by nucleoside-diphosphate kinase: D648_7800.

[Reaction sequence 2]
1. UDP <=> dUDP. Reaction R02018 (D648_13450, D648_5190, D648_13440, D648_5200), as in step 7 of reaction sequence 1.
2. dUDP <=> dUTP. Reaction R02331 (D648_7800), as in step 8 of reaction sequence 1.
3. dUTP => dUMP. dUTP + H2O <=> dUMP + Diphosphate (R02100, EC 3.6.1.23). Catalysed by dUTP diphosphatase: D648_3250.
4. dUMP => dTMP. dUMP + 5,10-Methylenetetrahydrofolate <=> Dihydrofolate + dTMP (R02101, EC 2.1.1.45). Catalysed by thymidylate synthase: D648_21310.
5. dTMP => dTDP. ATP + dTMP <=> ADP + dTDP (R02094, EC 2.7.4.9). Catalysed by dTMP kinase: D648_23210.
6. dTDP <=> dTTP. ATP + dTDP <=> ADP + dTTP (R02093, EC 2.7.4.6). Catalysed by nucleoside-diphosphate kinase: D648_7800.

[Reaction sequence 3]
1. IMP => Xanthosine 5'-phosphate. IMP + NAD+ + H2O <=> Xanthosine 5'-phosphate + NADH + H+ (R01130, EC 1.1.1.205). Catalysed by IMP dehydrogenase: D648_14140.
2. Xanthosine 5'-phosphate => GMP. ATP + Xanthosine 5'-phosphate + Ammonia <=> AMP + Diphosphate + GMP (R01230, EC 6.3.5.2). Catalysed by GMP synthase (glutamine-hydrolysing): D648_14120. Alternatively: ATP + Xanthosine 5'-phosphate + L-Glutamine + H2O <=> AMP + Diphosphate + GMP + L-Glutamate (R01231, EC 6.3.5.2). Catalysed by GMP synthase (glutamine-hydrolysing): D648_14120.
3. GMP <=> GDP. ATP + GMP <=> ADP + GDP (R00332, EC 2.7.4.8). Catalysed by guanylate kinase: D648_6780.
4. GDP <=> GTP. ATP + GDP <=> ADP + GTP (R00330, EC 2.7.4.6). Catalysed by nucleoside-diphosphate kinase: D648_7800.

[Reaction sequence 4]
1. UMP <=> UDP. ATP + UMP <=> ADP + UDP (R00158, EC 2.7.4.22). Catalysed by uridylate kinase: D648_15530.
2. UDP <=> UTP. ATP + UDP <=> ADP + UTP (R00156, EC 2.7.4.6). Catalysed by nucleoside-diphosphate kinase: D648_7800.
3. UTP => CTP. ATP + UTP + Ammonia <=> ADP + Orthophosphate + CTP (R00571, EC 6.3.4.2). Catalysed by CTP synthase: pyrG (D648_20610). Alternatively: ATP + UTP + L-Glutamine + H2O <=> ADP + Orthophosphate + CTP + L-Glutamate (R00573, EC 6.3.4.2). Catalysed by CTP synthase: pyrG.
4. CTP <=> CDP. ATP + CDP <=> ADP + CTP (R00570, EC 2.7.4.6). Catalysed by nucleoside-diphosphate kinase: D648_7800.

[Reaction sequence 5]
1. IMP => N6-(1,2-Dicarboxyethyl)-AMP. GTP + IMP + L-Aspartate <=> GDP + Orthophosphate + N6-(1,2-Dicarboxyethyl)-AMP (R01135, EC 6.3.4.4). Catalysed by adenylosuccinate synthase: purA (D648_17300).
2. N6-(1,2-Dicarboxyethyl)-AMP => AMP. N6-(1,2-Dicarboxyethyl)-AMP <=> Fumarate + AMP (R01083, EC 4.3.2.2). Catalysed by adenylosuccinate lyase: D648_15430.
3. AMP <=> ADP. ATP + AMP <=> 2 ADP (R00127, EC 2.7.4.3). Catalysed by adenylate kinase: D648_5980.
4. ADP <=> ATP. ATP + NDP <=> ADP + Nucleoside triphosphate (R00331, EC 2.7.4.6). Catalysed by nucleoside-diphosphate kinase: D648_7800.

[Reaction sequence 6 (genes listed for only part of it)]
1. AMP => IMP. Reaction R00181.
2. IMP => Inosine. IMP + H2O <=> Inosine + Orthophosphate (R01126, EC 3.1.3.5). Catalysed by 5'/3'-nucleotidase: D648_22120; 5'-nucleotidase / UDP-sugar diphosphatase: ushA (D648_13600).
3. From the substrate of step 1: AMP => Adenosine. AMP + H2O <=> Adenosine + Orthophosphate (R00183, EC 3.1.3.5). Catalysed by 5'/3'-nucleotidase: D648_22120; 5'-nucleotidase / UDP-sugar diphosphatase: ushA.
4. Adenosine => Inosine. Adenosine + H2O <=> Inosine + Ammonia (R01560, EC 3.5.4.4). Catalysed by purine-nucleoside/S-methyl-5'-thioadenosine phosphorylase / adenosine deaminase: D648_12280.
5. Inosine <=> Hypoxanthine. Inosine + Orthophosphate <=> Hypoxanthine + alpha-D-Ribose 1-phosphate (R01863, EC 2.4.2.1). Catalysed by purine-nucleoside phosphorylase: deoD (D648_18000); purine-nucleoside/S-methyl-5'-thioadenosine phosphorylase / adenosine deaminase: D648_12280.
6. Hypoxanthine => Xanthine. Reaction R01768 or R01769.
7. Xanthine => Urate. Reaction R02103 or R02107.

[Reaction sequence 7 (genes listed for only part of it)]
1. GMP => Guanosine. GMP + H2O <=> Guanosine + Orthophosphate (R01227, EC 3.1.3.5). Catalysed by 5'/3'-nucleotidase: D648_22120; 5'-nucleotidase / UDP-sugar diphosphatase: ushA.
2. Guanosine <=> Guanine. Guanosine + Orthophosphate <=> Guanine + alpha-D-Ribose 1-phosphate (R02147, EC 2.4.2.1). Catalysed by purine-nucleoside phosphorylase: deoD; purine-nucleoside/S-methyl-5'-thioadenosine phosphorylase / adenosine deaminase: D648_12280.
3. Guanine => Xanthine. Reaction R01676.
4. Xanthine => Urate. Reaction R02103 or R02107.

[Further reactions]
  AMP => Adenine. AMP + H2O <=> Adenine + D-Ribose 5-phosphate (R00182, EC 3.2.2.4). Catalysed by pyrimidine/purine-5'-nucleotide nucleosidase: D648_6970.
  Adenine <=> AMP. AMP + Diphosphate <=> Adenine + 5-Phospho-alpha-D-ribose 1-diphosphate (R00190, EC 2.4.2.7). Catalysed by adenine phosphoribosyltransferase: D648_6620.
  Hypoxanthine => IMP. IMP + Diphosphate <=> Hypoxanthine + 5-Phospho-alpha-D-ribose 1-diphosphate (R01132, EC 2.4.2.8). Catalysed by hypoxanthine phosphoribosyltransferase: hpt (D648_12180).
  dGTP => Deoxyguanosine. dGTP + H2O <=> Deoxyguanosine + Triphosphate (R01856, EC 3.1.5.1). Catalysed by dGTPase: D648_7860.
  dGMP => Deoxyguanosine. dGMP + H2O <=> Deoxyguanosine + Orthophosphate (R01968, EC 3.1.3.5). Catalysed by 5'/3'-nucleotidase: D648_22120; 5'-nucleotidase / UDP-sugar diphosphatase: ushA.
  Deoxyguanosine <=> Guanine. Deoxyguanosine + Orthophosphate <=> Guanine + 2-Deoxy-D-ribose 1-phosphate (R01969, EC 2.4.2.1). Catalysed by purine-nucleoside phosphorylase: deoD.
  Guanine => GMP. GMP + Diphosphate <=> Guanine + 5-Phospho-alpha-D-ribose 1-diphosphate (R01229, EC 2.4.2.22, 2.4.2.8). Catalysed by hypoxanthine phosphoribosyltransferase: hpt; xanthine phosphoribosyltransferase: D648_6770.
  dGMP <=> dGDP. ATP + dGMP <=> ADP + dGDP (R02090, EC 2.7.4.8). Catalysed by guanylate kinase: D648_6780.
  CMP => Cytosine. CMP + H2O <=> Cytosine + D-Ribose 5-phosphate (R00510, EC 3.2.2.10). Catalysed by pyrimidine/purine-5'-nucleotide nucleosidase: D648_6970.
  Uracil => UMP. UMP + Diphosphate <=> Uracil + 5-Phospho-alpha-D-ribose 1-diphosphate (R00966, EC 2.4.2.9). Catalysed by uracil phosphoribosyltransferase: D648_8480; pyrimidine operon attenuation protein / uracil phosphoribosyltransferase: D648_8510.
  UMP => Uridine. UMP + H2O <=> Uridine + Orthophosphate (R00963, EC 3.1.3.5). Catalysed by 5'/3'-nucleotidase: D648_22120; 5'-nucleotidase / UDP-sugar diphosphatase: ushA.
  Uridine => UMP. ATP + Uridine <=> ADP + UMP (R00964, EC 2.7.1.48). Catalysed by uridine kinase: D648_10530.
  UMP => Uracil. UMP + H2O <=> Uracil + D-Ribose 5-phosphate (R12955, EC 3.2.2.10). Catalysed by pyrimidine/purine-5'-nucleotide nucleosidase: D648_6970.
  Uridine => UMP. GTP + Uridine <=> GDP + UMP (R00968, EC 2.7.1.48). Catalysed by uridine kinase: D648_10530.
  Uridine => Uracil. Uridine + H2O <=> Uracil + D-Ribose (R01080, EC 3.2.2.3). Catalysed by inosine/uridine nucleosidase: rihB (D648_25390).
  Uridine <=> Uracil. Uridine + Orthophosphate <=> Uracil + alpha-D-Ribose 1-phosphate (R01876, EC 2.4.2.3). Catalysed by uridine phosphorylase: D648_25300.
  CMP => Cytidine. CMP + H2O <=> Cytidine + Orthophosphate (R00511, EC 3.1.3.5). Catalysed by 5'/3'-nucleotidase: D648_22120; 5'-nucleotidase / UDP-sugar diphosphatase: ushA.
  Cytidine => CMP. ATP + Cytidine <=> ADP + CMP (R00513, EC 2.7.1.48). Catalysed by uridine kinase: D648_10530.
  CMP <=> CDP. ATP + CMP <=> ADP + CDP (R00512, EC 2.7.4.25). Catalysed by CMP/dCMP kinase: D648_13920.
  Cytidine => CMP. GTP + Cytidine <=> GDP + CMP (R00517, EC 2.7.1.48). Catalysed by uridine kinase: D648_10530.
  Cytidine => Uridine. Cytidine + H2O <=> Uridine + Ammonia (R01878, EC 3.5.4.5). Catalysed by cytidine deaminase: D648_17390.
  dUMP => dUDP. ATP + dUMP <=> ADP + dUDP (R02098, EC 2.7.4.9). Catalysed by dTMP kinase: D648_23210.
  dUMP => Deoxyuridine. dUMP + H2O <=> Deoxyuridine + Orthophosphate (R02102, EC 3.1.3.5). Catalysed by 5'/3'-nucleotidase: D648_22120; 5'-nucleotidase / UDP-sugar diphosphatase: ushA.
  Deoxyuridine => dUMP. ATP + Deoxyuridine <=> ADP + dUMP (R02099, EC 2.7.1.21). Catalysed by thymidine kinase: D648_12800.
  dCMP => Deoxycytidine. dCMP + H2O <=> Deoxycytidine + Orthophosphate (R01664, EC 3.1.3.5). Catalysed by 5'/3'-nucleotidase: D648_22120; 5'-nucleotidase / UDP-sugar diphosphatase: ushA.
  dCMP <=> dCDP. ATP + dCMP <=> ADP + dCDP (R01665, EC 2.7.4.25). Catalysed by CMP/dCMP kinase: D648_13920.
  Deoxycytidine => Deoxyuridine. Deoxycytidine + H2O <=> Deoxyuridine + Ammonia (R02485, EC 3.5.4.5). Catalysed by cytidine deaminase: D648_17390.
  dCTP => dUTP. dCTP + H2O <=> dUTP + Ammonia (R02325, EC 3.5.4.13). Catalysed by dCTP deaminase: D648_10520.
  dTMP => Thymidine. dTMP + H2O <=> Thymidine + Orthophosphate (R01569, EC 3.1.3.5). Catalysed by 5'/3'-nucleotidase: D648_22120; 5'-nucleotidase / UDP-sugar diphosphatase: ushA.
  Thymidine => dTMP. ATP + Thymidine <=> ADP + dTMP (R01567, EC 2.7.1.21). Catalysed by thymidine kinase: D648_12800.
  dTMP => Thymine. dTMP + H2O <=> Thymine + 2-Deoxy-D-ribose 1-phosphate (R12956, EC 3.2.2.10). Catalysed by pyrimidine/purine-5'-nucleotide nucleosidase: D648_6970.
  Inosine => Hypoxanthine. Inosine + H2O <=> Hypoxanthine + D-Ribose (R01770, EC 3.2.2.2). Catalysed by inosine/uridine nucleosidase: rihB.
  Adenosine <=> Adenine. Adenosine + Orthophosphate <=> Adenine + alpha-D-Ribose 1-phosphate (R01561, EC 2.4.2.1). Catalysed by purine-nucleoside phosphorylase: deoD; purine-nucleoside/S-methyl-5'-thioadenosine phosphorylase / adenosine deaminase: D648_12280.
  Xanthine => Xanthosine 5'-phosphate. Xanthosine 5'-phosphate + Diphosphate <=> Xanthine + 5-Phospho-alpha-D-ribose 1-diphosphate (R02142, EC 2.4.2.22, 2.4.2.8). Catalysed by hypoxanthine phosphoribosyltransferase: hpt; xanthine phosphoribosyltransferase: D648_6770.
  Xanthosine 5'-phosphate => Xanthosine. Xanthosine 5'-phosphate + H2O <=> Xanthosine + Orthophosphate (R02719, EC 3.1.3.5). Catalysed by 5'/3'-nucleotidase: D648_22120; 5'-nucleotidase / UDP-sugar diphosphatase: ushA.
  Xanthosine <=> Xanthine. Xanthosine + Orthophosphate <=> Xanthine + alpha-D-Ribose 1-phosphate (R02297, EC 2.4.2.1). Catalysed by purine-nucleoside phosphorylase: deoD.
  ATP => dATP. ATP + Formate <=> dATP + CO2 + H2O (R11634, EC 1.1.98.6). Catalysed by ribonucleoside-triphosphate reductase (formate): nrdD (D648_5570).
  GTP => dGTP. GTP + Formate <=> dGTP + CO2 + H2O (R11633, EC 1.1.98.6). Catalysed by ribonucleoside-triphosphate reductase (formate): nrdD.
  UTP => dUTP. UTP + Formate <=> dUTP + CO2 + H2O (R11635, EC 1.1.98.6). Catalysed by ribonucleoside-triphosphate reductase (formate): nrdD.
  CTP => dCTP. CTP + Formate <=> dCTP + CO2 + H2O (R11636, EC 1.1.98.6). Catalysed by ribonucleoside-triphosphate reductase (formate): nrdD.
  XTP => Xanthosine 5'-phosphate. XTP + H2O <=> Xanthosine 5'-phosphate + Diphosphate (R02720, EC 3.6.1.66). Catalysed by XTP/dITP diphosphohydrolase: rdgB (D648_14730).
  dIDP <=> dITP. ATP + dIDP <=> ADP + dITP (R03530, EC 2.7.4.6). Catalysed by nucleoside-diphosphate kinase: D648_7800.
  dITP => 2'-Deoxyinosine 5'-phosphate. dITP + H2O <=> 2'-Deoxyinosine 5'-phosphate + Diphosphate (R03531, EC 3.6.1.66). Catalysed by XTP/dITP diphosphohydrolase: rdgB.
  2'-Deoxyinosine 5'-phosphate => Deoxyinosine. 2'-Deoxyinosine 5'-phosphate + H2O <=> Deoxyinosine + Orthophosphate (R12958, EC 3.1.3.5). Catalysed by 5'/3'-nucleotidase: D648_22120; 5'-nucleotidase / UDP-sugar diphosphatase: ushA.
  Deoxyinosine <=> Hypoxanthine. Deoxyinosine + Orthophosphate <=> Hypoxanthine + 2-Deoxy-D-ribose 1-phosphate (R02748, EC 2.4.2.1). Catalysed by purine-nucleoside phosphorylase: deoD.
  IDP <=> ITP. ATP + IDP <=> ADP + ITP (R00722, EC 2.7.4.6). Catalysed by nucleoside-diphosphate kinase: D648_7800.
  dAMP <=> dADP. ATP + dAMP <=> ADP + dADP (R01547, EC 2.7.4.3). Catalysed by adenylate kinase: D648_5980.
  dAMP => Deoxyadenosine. dAMP + H2O <=> Deoxyadenosine + Orthophosphate (R02088, EC 3.1.3.5). Catalysed by 5'/3'-nucleotidase: D648_22120; 5'-nucleotidase / UDP-sugar diphosphatase: ushA.
  Deoxyadenosine <=> Adenine. Deoxyadenosine + Orthophosphate <=> Adenine + 2-Deoxy-D-ribose 1-phosphate (R02557, EC 2.4.2.1). Catalysed by purine-nucleoside phosphorylase: deoD.

Name of this pathway: Nucleotide metabolism - Mannheimia haemolytica USDA-ARS-USMARC-185
KEGG pathway mht01232
Class: Pathway map

[Modules complete in this genome]
  Adenine ribonucleotide biosynthesis, IMP => ADP,ATP (M00049)
  Guanine ribonucleotide biosynthesis, IMP => GDP,GTP (M00050)
  Pyrimidine ribonucleotide biosynthesis, UMP => UDP/UTP,CDP/CTP (M00052)
  Deoxyribonucleotide biosynthesis, ADP/GDP/CDP/UDP => dATP/dGTP/dCTP/dUTP (M00053)
  Pyrimidine deoxyribonucleotide biosynthesis, UDP => dTTP (M00938)
